Pathway: Biosynthesis of cofactors - Dialister sp. UW_FK_DIAL1_1
KEGG pathway diu01240
Organism: Dialister sp. UW_FK_DIAL1_1 (Prokaryotes > Bacteria > other Bacillota > Dialister)
Projected from a reference pathway through KEGG orthologs, so not all of it need apply to this organism.
Only part of this genome's gene assignments is listed here.
Class: Pathway map

Adenine ribonucleotide biosynthesis, IMP => ADP,ATP (module M00049, complete in this genome)
1) IMP => N6-(1,2-Dicarboxyethyl)-AMP. GTP + IMP + L-Aspartate <=> GDP + Orthophosphate + N6-(1,2-Dicarboxyethyl)-AMP (R01135, EC 6.3.4.4). Catalysed by adenylosuccinate synthase: purA (ACFWUL_00605).
2) N6-(1,2-Dicarboxyethyl)-AMP => AMP. N6-(1,2-Dicarboxyethyl)-AMP <=> Fumarate + AMP (R01083, EC 4.3.2.2). Catalysed by adenylosuccinate lyase: purB (ACFWUL_10905).
3) AMP => ADP. Reaction R00127 or R00333.
4) ADP => ATP. ATP + NDP <=> ADP + Nucleoside triphosphate (R00331, EC 2.7.4.6). Catalysed by nucleoside-diphosphate kinase: ndk (ACFWUL_06175).

Cobalamin biosynthesis, anaerobic, uroporphyrinogen III => sirohydrochlorin => cobyrinate a,c-diamide (module M00924, partly present)
1) Uroporphyrinogen III => Precorrin 2. Reaction R03194.
2) Precorrin 2 => Sirohydrochlorin. Reaction R03947.
3) Sirohydrochlorin => Cobalt-sirohydrochlorin. Reaction R05807.
4) Cobalt-sirohydrochlorin => Cobalt-factor III. Cobalt-sirohydrochlorin + S-Adenosyl-L-methionine <=> Cobalt-factor III + S-Adenosyl-L-homocysteine (R05808, EC 2.1.1.151). Catalysed by precorrin-2/cobalt-factor-2 C20-methyltransferase: cobI (ACFWUL_05785).
5) Cobalt-factor III => Cobalt-precorrin 4. S-Adenosyl-L-methionine + Cobalt-factor III + Reduced acceptor <=> S-Adenosyl-L-homocysteine + Cobalt-precorrin 4 + Acceptor (R11580, EC 2.1.1.272). Catalysed by precorrin-3B C17-methyltransferase / cobalt-factor III methyltransferase: ACFWUL_04390.
6) Cobalt-precorrin 4 => Cobalt-precorrin 5A. Cobalt-precorrin 4 + S-Adenosyl-L-methionine <=> Cobalt-precorrin 5A + S-Adenosyl-L-homocysteine (R05810, EC 2.1.1.271). Catalysed by precorrin-4/cobalt-precorrin-4 C11-methyltransferase: cobM (ACFWUL_04380).
7) Cobalt-precorrin 5A => Cobalt-precorrin 5B. Cobalt-precorrin 5A + H2O <=> Cobalt-precorrin 5B + Acetaldehyde (R07772, EC 3.7.1.12). Catalysed by cobalt-precorrin 5A hydrolase: cbiG (ACFWUL_04385).
8) Cobalt-precorrin 5B => Cobalt-precorrin 6. Cobalt-precorrin 5B + S-Adenosyl-L-methionine <=> Cobalt-precorrin 6 + S-Adenosyl-L-homocysteine (R07773, EC 2.1.1.195). Catalysed by cobalt-precorrin-5B (C1)-methyltransferase: cbiD (ACFWUL_04365).
9) Cobalt-precorrin 6 => Cobalt-dihydro-precorrin 6. Reaction R05812.
10) Cobalt-dihydro-precorrin 6 => Cobalt-precorrin 7. Reaction R07774.
11) Cobalt-precorrin 7 => Cobalt-precorrin 8. Cobalt-precorrin 7 + S-Adenosyl-L-methionine <=> Cobalt-precorrin 8 + S-Adenosyl-L-homocysteine (R07775, EC 2.1.1.289). Catalysed by cobalt-precorrin-7 (C5)-methyltransferase: cbiE (ACFWUL_04370).
12) Cobalt-precorrin 8 <=> Cobyrinate (R05814, EC 5.4.99.60). Catalysed by precorrin-8X/cobalt-precorrin-8 methylmutase: cobH (ACFWUL_04400).
13) Cobyrinate => Cob(II)yrinate a,c diamide. Reaction R05815.

Riboflavin biosynthesis, plants and bacteria, GTP => riboflavin/FMN/FAD (module M00125, partly present)
1) GTP => 2,5-Diamino-6-(5-phospho-D-ribosylamino)pyrimidin-4(3H)-one. GTP + 4 H2O <=> Formate + 2,5-Diamino-6-(5-phospho-D-ribosylamino)pyrimidin-4(3H)-one + 2 Orthophosphate (R00425, EC 3.5.4.25). Catalysed by 3,4-dihydroxy 2-butanone 4-phosphate synthase / GTP cyclohydrolase II: ACFWUL_07330.
2) 2,5-Diamino-6-(5-phospho-D-ribosylamino)pyrimidin-4(3H)-one => 5-Amino-6-(5'-phosphoribosylamino)uracil. 2,5-Diamino-6-(5-phospho-D-ribosylamino)pyrimidin-4(3H)-one + H2O <=> 5-Amino-6-(5'-phosphoribosylamino)uracil + Ammonia (R03459, EC 3.5.4.26). Catalysed by diaminohydroxyphosphoribosylaminopyrimidine deaminase / 5-amino-6-(5-phosphoribosylamino)uracil reductase: ribD (ACFWUL_07340).
3) 5-Amino-6-(5'-phosphoribosylamino)uracil => 5-Amino-6-(5'-phospho-D-ribitylamino)uracil. 5-Amino-6-(5'-phospho-D-ribitylamino)uracil + NADP+ <=> 5-Amino-6-(5'-phosphoribosylamino)uracil + NADPH + H+ (R03458, EC 1.1.1.193). Catalysed by diaminohydroxyphosphoribosylaminopyrimidine deaminase / 5-amino-6-(5-phosphoribosylamino)uracil reductase: ribD.
4) 5-Amino-6-(5'-phospho-D-ribitylamino)uracil => 5-Amino-6-(1-D-ribitylamino)uracil. Reaction R07280.
5) New starting compound: D-Ribulose 5-phosphate => L-3,4-Dihydroxybutan-2-one 4-phosphate. D-Ribulose 5-phosphate <=> L-3,4-Dihydroxybutan-2-one 4-phosphate + Formate (R07281, EC 4.1.99.12). Catalysed by 3,4-dihydroxy 2-butanone 4-phosphate synthase / GTP cyclohydrolase II: ACFWUL_07330.
6) 5-Amino-6-(1-D-ribitylamino)uracil + L-3,4-Dihydroxybutan-2-one 4-phosphate => 6,7-Dimethyl-8-(D-ribityl)lumazine. 5-Amino-6-(1-D-ribitylamino)uracil + L-3,4-Dihydroxybutan-2-one 4-phosphate <=> 6,7-Dimethyl-8-(D-ribityl)lumazine + 2 H2O + Orthophosphate (R04457, EC 2.5.1.78). Catalysed by 6,7-dimethyl-8-ribityllumazine synthase: ribE (ACFWUL_07325).
7) 6,7-Dimethyl-8-(D-ribityl)lumazine => Riboflavin. 2 6,7-Dimethyl-8-(D-ribityl)lumazine <=> Riboflavin + 5-Amino-6-(1-D-ribitylamino)uracil (R00066, EC 2.5.1.9). Catalysed by riboflavin synthase: ribE (ACFWUL_07335).
8) Riboflavin => FMN. Reaction R00549.
9) FMN => FAD. Reaction R00161.

Biotin biosynthesis, BioW pathway, pimelate => pimeloyl-CoA => biotin (module M00577, partly present)
1) Pimelate => Pimeloyl-CoA. ATP + Pimelate + CoA <=> AMP + Diphosphate + Pimeloyl-CoA (R03209, EC 6.2.1.14). Catalysed by 6-carboxyhexanoate--CoA ligase: bioW (ACFWUL_10855).
2) Pimeloyl-CoA => 8-Amino-7-oxononanoate. Reaction R03210.
3) 8-Amino-7-oxononanoate => 7,8-Diaminononanoate. S-Adenosyl-L-methionine + 8-Amino-7-oxononanoate <=> S-Adenosyl-4-methylthio-2-oxobutanoate + 7,8-Diaminononanoate (R03231, EC 2.6.1.62). Catalysed by adenosylmethionine---8-amino-7-oxononanoate aminotransferase: bioA (ACFWUL_09335).
4) 7,8-Diaminononanoate => Dethiobiotin. ATP + 7,8-Diaminononanoate + CO2 <=> ADP + Orthophosphate + Dethiobiotin (R03182, EC 6.3.3.3). Catalysed by dethiobiotin synthetase: bioD (ACFWUL_09340).
5) Dethiobiotin => Biotin. Dethiobiotin + Sulfur donor + 2 S-Adenosyl-L-methionine + 2 e- + 2 H+ <=> Biotin + 2 L-Methionine + 2 5'-Deoxyadenosine (R01078, EC 2.8.1.6). Catalysed by biotin synthase: bioB (ACFWUL_11870), bioB (ACFWUL_11875), bioB (ACFWUL_11880).

Pyrimidine ribonucleotide biosynthesis, UMP => UDP/UTP,CDP/CTP (module M00052, partly present)
1) UMP <=> UDP. ATP + UMP <=> ADP + UDP (R00158, EC 2.7.4.22). Catalysed by uridylate kinase: pyrH (ACFWUL_06640).
2) UDP <=> UTP. ATP + UDP <=> ADP + UTP (R00156, EC 2.7.4.6). Catalysed by nucleoside-diphosphate kinase: ndk.
3) UTP => CTP. Reaction R00571 or R00573.
4) CTP <=> CDP. ATP + CDP <=> ADP + CTP (R00570, EC 2.7.4.6). Catalysed by nucleoside-diphosphate kinase: ndk.

Further reactions
* Precorrin 2 => Precorrin 3A. S-Adenosyl-L-methionine + Precorrin 2 <=> S-Adenosyl-L-homocysteine + Precorrin 3A + H+ (R03948, EC 2.1.1.130). Catalysed by precorrin-2/cobalt-factor-2 C20-methyltransferase: cobI.
* Precorrin 3B => Precorrin 4. S-Adenosyl-L-methionine + Precorrin 3B <=> S-Adenosyl-L-homocysteine + Precorrin 4 (R05180, EC 2.1.1.131). Catalysed by precorrin-3B C17-methyltransferase / cobalt-factor III methyltransferase: ACFWUL_04390.
* Precorrin 4 => Precorrin 5. S-Adenosyl-L-methionine + Precorrin 4 <=> S-Adenosyl-L-homocysteine + Precorrin 5 (R05181, EC 2.1.1.133). Catalysed by precorrin-4/cobalt-precorrin-4 C11-methyltransferase: cobM.
* Precorrin 8X <=> Hydrogenobyrinate (R05177, EC 5.4.99.61). Catalysed by precorrin-8X/cobalt-precorrin-8 methylmutase: cobH.
* L-Glutamyl-tRNA(Glu) => (S)-4-Amino-5-oxopentanoate. L-Glutamyl-tRNA(Glu) + NADPH + H+ <=> (S)-4-Amino-5-oxopentanoate + tRNA(Glu) + NADP+ (R04109, EC 1.2.1.70). Catalysed by glutamyl-tRNA reductase: hemA (ACFWUL_06325).
* 5-Aminolevulinate => Porphobilinogen. 2 5-Aminolevulinate <=> Porphobilinogen + 2 H2O (R00036, EC 4.2.1.24). Catalysed by porphobilinogen synthase: ACFWUL_06310.
* Malonyl-[acp] methyl ester => 3-Ketoglutaryl-[acp] methyl ester. Malonyl-[acp] methyl ester + Malonyl-[acyl-carrier protein] <=> 3-Ketoglutaryl-[acp] methyl ester + CO2 + Acyl-carrier protein (R10115, EC 2.3.1.179). Catalysed by 3-oxoacyl-[acyl-carrier-protein] synthase II: fabF (ACFWUL_03940).
* Glutaryl-[acp] methyl ester => 3-Ketopimeloyl-[acp] methyl ester. Glutaryl-[acp] methyl ester + Malonyl-[acyl-carrier protein] <=> 3-Ketopimeloyl-[acp] methyl ester + CO2 + Acyl-carrier protein (R10119, EC 2.3.1.179). Catalysed by 3-oxoacyl-[acyl-carrier-protein] synthase II: fabF.
* Aminoimidazole ribotide => 4-Amino-2-methyl-5-(phosphooxymethyl)pyrimidine. Aminoimidazole ribotide + S-Adenosyl-L-methionine <=> 4-Amino-2-methyl-5-(phosphooxymethyl)pyrimidine + 5'-Deoxyadenosine + L-Methionine + Formate + CO (R03472, EC 4.1.99.17). Catalysed by phosphomethylpyrimidine synthase: thiC (ACFWUL_03345).
* Adenosyl cobyrinate hexaamide => Adenosyl cobinamide. ATP + Adenosyl cobyrinate hexaamide + (R)-1-Aminopropan-2-ol <=> ADP + Orthophosphate + Adenosyl cobinamide (R07302, EC 6.3.1.10). Catalysed by adenosylcobinamide-phosphate synthase: cobD (ACFWUL_05170).
* Adenosyl cobyrinate hexaamide => Adenosyl cobinamide phosphate. Adenosyl cobyrinate hexaamide + D-1-Aminopropan-2-ol O-phosphate + ATP <=> Adenosyl cobinamide phosphate + ADP + Orthophosphate (R06529, EC 6.3.1.10). Catalysed by adenosylcobinamide-phosphate synthase: cobD.
* Adenosine-GDP-cobinamide + alpha-Ribazole => Cobamide coenzyme. Cobamide coenzyme + GMP <=> Adenosine-GDP-cobinamide + alpha-Ribazole (R05223, EC 2.7.8.26). Catalysed by adenosylcobinamide-GDP ribazoletransferase: ACFWUL_05175.
* D-Glucose 1-phosphate => UDP-glucose. UTP + D-Glucose 1-phosphate <=> Diphosphate + UDP-glucose (R00289, EC 2.7.7.9). Catalysed by UTP--glucose-1-phosphate uridylyltransferase: galU (ACFWUL_04250).
* 2-Oxo-3-hydroxy-4-phosphobutanoate <=> O-Phospho-4-hydroxy-L-threonine. O-Phospho-4-hydroxy-L-threonine + 2-Oxoglutarate <=> 2-Oxo-3-hydroxy-4-phosphobutanoate + L-Glutamate (R05085, EC 2.6.1.52). Catalysed by phosphoserine aminotransferase: serC (ACFWUL_07970).
* Thiamin monophosphate => Thiamine. Thiamin monophosphate + H2O <=> Thiamine + Orthophosphate (R02135, EC 3.1.3.1). Catalysed by alkaline phosphatase: ACFWUL_10455.
* L-Glutamine => Carbamoyl phosphate. 2 ATP + L-Glutamine + HCO3- + H2O <=> 2 ADP + Orthophosphate + L-Glutamate + Carbamoyl phosphate (R00575, EC 6.3.5.5). Catalysed by carbamoyl-phosphate synthase large subunit: carB (ACFWUL_03375); carbamoyl-phosphate synthase small subunit: carA (ACFWUL_03370).
* Carbamoyl phosphate => N-Carbamoyl-L-aspartate. Carbamoyl phosphate + L-Aspartate <=> Orthophosphate + N-Carbamoyl-L-aspartate (R01397, EC 2.1.3.2). Catalysed by aspartate carbamoyltransferase catalytic subunit: pyrB (ACFWUL_03360).
* Orotate + 5-Phospho-alpha-D-ribose 1-diphosphate => Orotidine 5'-phosphate. Orotidine 5'-phosphate + Diphosphate <=> Orotate + 5-Phospho-alpha-D-ribose 1-diphosphate (R01870, EC 2.4.2.10). Catalysed by orotate phosphoribosyltransferase: pyrE (ACFWUL_07120).
* Orotidine 5'-phosphate => UMP. Orotidine 5'-phosphate <=> UMP + CO2 (R00965, EC 4.1.1.23). Catalysed by orotidine-5'-phosphate decarboxylase: pyrF (ACFWUL_07125).
* L-Aspartate => beta-Alanine. L-Aspartate <=> beta-Alanine + CO2 (R00489, EC 4.1.1.11). Catalysed by aspartate 1-decarboxylase: panD (ACFWUL_09015).
* (R)-Pantoate + beta-Alanine => Pantothenate. ATP + (R)-Pantoate + beta-Alanine <=> AMP + Diphosphate + Pantothenate (R02473, EC 6.3.2.1). Catalysed by pantoate--beta-alanine ligase: panC (ACFWUL_09010).
* Pantothenate => D-4'-Phosphopantothenate. ATP + Pantothenate <=> ADP + D-4'-Phosphopantothenate (R03018, EC 2.7.1.33). Catalysed by type III pantothenate kinase: coaX (ACFWUL_06915).
* 3-Aminopropanal => beta-Alanine. 3-Aminopropanal + NAD+ + H2O <=> beta-Alanine + NADH + H+ (R00904, EC 1.2.1.3). Catalysed by aldehyde dehydrogenase (NAD+): adhE (ACFWUL_00725), ACFWUL_02400.
* 8-Amino-7-(carboxyamino)nonanoate => Dethiobiotin. 8-Amino-7-(carboxyamino)nonanoate + ATP <=> Dethiobiotin + ADP + Orthophosphate (R12934, EC 6.3.3.3). Catalysed by dethiobiotin synthetase: bioD.
* 5,10-Methylenetetrahydrofolate <=> 5,10-Methenyltetrahydrofolate. 5,10-Methylenetetrahydrofolate + NADP+ <=> 5,10-Methenyltetrahydrofolate + NADPH (R01220, EC 1.5.1.5). Catalysed by methylenetetrahydrofolate dehydrogenase (NADP+) / methenyltetrahydrofolate cyclohydrolase: folD (ACFWUL_07470).
* 5,10-Methenyltetrahydrofolate <=> 10-Formyltetrahydrofolate. 5,10-Methenyltetrahydrofolate + H2O <=> 10-Formyltetrahydrofolate + H+ (R01655, EC 3.5.4.9). Catalysed by methylenetetrahydrofolate dehydrogenase (NADP+) / methenyltetrahydrofolate cyclohydrolase: folD.
* D-Ribose 5-phosphate + D-Glyceraldehyde 3-phosphate + L-Glutamine => Pyridoxal phosphate. D-Ribose 5-phosphate + D-Glyceraldehyde 3-phosphate + L-Glutamine <=> Pyridoxal phosphate + L-Glutamate + 3 H2O + Orthophosphate (R10089, EC 4.3.3.6). Catalysed by pyridoxal 5'-phosphate synthase pdxS subunit: pdxS (ACFWUL_09665); pyridoxal 5'-phosphate synthase pdxT subunit: pdxT (ACFWUL_09670).
* 7,8-Dihydroneopterin 3'-triphosphate => 7,8-Dihydroneopterin. 7,8-Dihydroneopterin 3'-triphosphate + 3 H2O <=> 7,8-Dihydroneopterin + 3 Orthophosphate (R04620, EC 3.1.3.1). Catalysed by alkaline phosphatase: ACFWUL_10455.
* GTP => 7,8-Dihydroneopterin 3'-triphosphate. GTP + H2O <=> 7,8-Dihydroneopterin 3'-triphosphate + Formate (R00424, EC 3.5.4.16). Catalysed by GTP cyclohydrolase IA: folE (ACFWUL_10325).
* UDP-glucuronate <=> UDP-D-galacturonate (R01385, EC 5.1.3.6). Catalysed by UDP-glucuronate 4-epimerase: ACFWUL_11280.
* L-Methionine => S-Adenosyl-L-methionine. Orthophosphate + Diphosphate + S-Adenosyl-L-methionine <=> ATP + L-Methionine + H2O (R00177, EC 2.5.1.6). Catalysed by S-adenosylmethionine synthetase: metK (ACFWUL_05515).
* Nicotinate => Nicotinate D-ribonucleotide. Nicotinate D-ribonucleotide + Diphosphate + ADP + Orthophosphate <=> Nicotinate + 5-Phospho-alpha-D-ribose 1-diphosphate + ATP + H2O + H+ (R01724, EC 6.3.4.21). Catalysed by nicotinate phosphoribosyltransferase: pncB (ACFWUL_01095).

Modules complete in this genome
* Adenine ribonucleotide biosynthesis, IMP => ADP,ATP (M00049)
* Coenzyme A biosynthesis, pantothenate => CoA (M00120)
* Pyridoxal phosphate biosynthesis, R5P + glyceraldehyde-3P + glutamine => pyridoxal-P (M00916)
